Tetrahydrobiopterin metabolism in Escherichia coli DEC1E
Subsystem of AGORA2 Escherichia coli DEC1E, a genome-scale metabolic model of Escherichia coli DEC1E, version 2.01. It holds 3 reactions and 2 genes.

reaction | equation | compartment | EC | gene rule | PMID
DHPR: 6, 7-Dihydropteridine Reductase | 6,7-dihydrobiopterin + H+ + NADH => NAD+ + 5,6,7,8-tetrahydrobiopterin | cytosol | 1.5.1.34 | BF02_RS20390 | -
GTPCI: GTP Cyclohydrolase I | GTP + H2O => 7,8-dihydroneopterin 3-triphosphate(4-) + Formate + H+ | cytosol | 3.5.4.16 | 868137.3.2705_1.peg | -
r0398: NADPH:6, 7-Dihydropteridine Oxidoreductase Ec:1.5.1.34 | 6,7-dihydrobiopterin + H+ + NADPH => NADP+ + 5,6,7,8-tetrahydrobiopterin | cytosol | - | BF02_RS20390 | -